Fatty acid elongation in Streptococcus agalactiae 2603V/R
Subsystem of KBase model GCF_000007265.1, a genome-scale metabolic model of Streptococcus agalactiae 2603V/R. It holds 12 reactions and 2 genes.
The model file names no subsystems; reactions are grouped by the subsystem or pathway that their identifiers have in BiGG, VMH, KEGG or MetaCyc, so a group may be only a fragment of its pathway.

- NAD + (S)-3-Hydroxyhexadecanoyl-CoA <=> NADH + H+ + 3-Oxopalmitoyl-CoA in the cytosol. (S)-3-Hydroxyhexadecanoyl-CoA:NAD+ oxidoreductase (EC 1.1.1.211, 1.1.1.35), encoded by SAG1673.
- Acetyl-CoA + Myristoyl-CoA <=> CoA + 3-Oxopalmitoyl-CoA in the cytosol. myristoyl-CoA:acetylCoA C-myristoyltransferase (EC 2.3.1.155, 2.3.1.16), encoded by SAG0466.
- Acetyl-CoA + Hexanoyl-CoA <=> CoA + 3-Oxooctanoyl-CoA in the cytosol. Hexanoyl-CoA:acetyl-CoA C-acyltransferase (EC 2.3.1.16), encoded by SAG0466.
- NAD + (S)-Hydroxyoctanoyl-CoA <=> NADH + H+ + 3-Oxooctanoyl-CoA in the cytosol. (S)-Hydroxyoctanoyl-CoA:NAD+ oxidoreductase (EC 1.1.1.211, 1.1.1.35), encoded by SAG1673.
- NAD + (S)-3-Hydroxytetradecanoyl-CoA <=> NADH + H+ + 3-Oxotetradecanoyl-CoA in the cytosol. (S)-3-Hydroxytetradecanoyl-CoA:NAD+ oxidoreductase (EC 1.1.1.211, 1.1.1.35), encoded by SAG1673.
- Acetyl-CoA + Lauroyl-CoA <=> CoA + 3-Oxotetradecanoyl-CoA in the cytosol. Lauroyl-CoA:acetyl-CoA C-acyltransferase (EC 2.3.1.16), encoded by SAG0466.
- NAD + (S)-Hydroxydecanoyl-CoA <=> NADH + H+ + 3-Oxodecanoyl-CoA in the cytosol. (S)-Hydroxydecanoyl-CoA:NAD+ oxidoreductase (EC 1.1.1.211, 1.1.1.35), encoded by SAG1673.
- Acetyl-CoA + Octanoyl-CoA <=> CoA + 3-Oxodecanoyl-CoA in the cytosol. Octanoyl-CoA:acetyl-CoA C-acyltransferase (EC 2.3.1.16), encoded by SAG0466.
- Acetyl-CoA + Decanoyl-CoA <=> CoA + 3-Oxododecanoyl-CoA in the cytosol. Decanoyl-CoA:acetyl-CoA C-acyltransferase (EC 2.3.1.16), encoded by SAG0466.
- NAD + (S)-3-Hydroxydodecanoyl-CoA <=> NADH + H+ + 3-Oxododecanoyl-CoA in the cytosol. (S)-3-Hydroxydodecanoyl-CoA:NAD+ oxidoreductase (EC 1.1.1.211, 1.1.1.35), encoded by SAG1673.
- NAD + (S)-Hydroxyhexanoyl-CoA <=> NADH + H+ + 3-Oxohexanoyl-CoA in the cytosol. (S)-Hydroxyhexanoyl-CoA:NAD+ oxidoreductase (EC 1.1.1.211, 1.1.1.35), encoded by SAG1673.
- Acetyl-CoA + Butyryl-CoA <=> CoA + 3-Oxohexanoyl-CoA in the cytosol. butanoyl-CoA:acetyl-CoA C-butanoyltransferase (EC 2.3.1.16, 2.3.1.9), encoded by SAG0466 or SAG0466.